One subsystem of Path2Models BMID000000140418, a genome-scale metabolic model of Acetohalobium arabaticum (strain ATCC 49924 / DSM 5501 / Z-7288): 17 reactions and 28 genes.
The model assigns no subsystems; reactions are grouped by the KEGG pathway of their KEGG reaction, so a group may be only a fragment of its pathway. Arrows are two-way because the pipeline did not curate directions.

1. 4-imidazolone-5-propanoate amidohydrolase, EC 3.5.2.7
   H(+) + H2O + 4-Imidazolone-5-propanoate <-> H(+) + N-formimidoyl-L-glutamate(1-)  (intracellular)
   Genes: Acear_1938 or MetaCyc_GHPK_2022_MONOMER

2. N-Formimino-L-glutamate formiminohydrolase, EC 3.5.3.8
   H2O + N-formimidoyl-L-glutamate(1-) <-> formamide + L-glutamate  (intracellular)
   Genes: Acear_1933 or Acear_1939 or MetaCyc_GHPK_2017_MONOMER

3. 5-Formiminotetrahydrofolate:L-glutamate N-formiminotransferase, EC 2.1.2.5, 4.3.1.4
   L-glutamate + 5-formimidoyltetrahydrofolate(2-) <-> N-formimidoyl-L-glutamate(1-) + (6S)-5,6,7,8-tetrahydrofolate  (intracellular)
   Genes: Acear_1939 or Acear_1933

4. 5-Amino-2-oxopentanoate:2-oxoglutarate aminotransferase, EC 2.6.1.9
   3-(imidazol-4-yl)-2-oxopropyl phosphate(2-) + L-glutamate <-> L-histidinol phosphate(1-) + 2-oxoglutarate  (intracellular)
   Genes: Acear_1028 or MetaCyc_GHPK_1278_MONOMER or MetaCyc_GHPK_1095_MONOMER

5. R00270
   H(+) + H2O + 4-oxoglutaramate <-> H(+) + NH4(+) + 2-oxoglutarate  (intracellular)

6. L-histidine ammonia-lyase (urocanate-forming), EC 4.3.1.3
   NH4(+) + trans-urocanate <-> L-histidine zwitterion  (intracellular)
   Genes: Acear_1935 or MetaCyc_GHPK_2019_MONOMER

7. L-histidinal:NAD+ oxidoreductase, EC 1.1.1.23
   H2O + L-histidinal + NAD(+) <-> 2 H(+) + NADH(2-) + L-histidine zwitterion  (intracellular)
   Genes: Acear_1459 or MetaCyc_GHPK_1539_MONOMER

8. L-Histidinol:NAD+ oxidoreductase, EC 1.1.1.23
   H(+) + NADH(2-) + L-histidinal <-> L-histidinol(1+) + NAD(+)  (intracellular)
   Genes: Acear_1459 or MetaCyc_GHPK_1539_MONOMER

9. L-Histidinol-phosphate phosphohydrolase, EC 3.1.3.15
   L-histidinol(1+) + phosphate <-> L-histidinol phosphate(1-) + H2O  (intracellular)
   Genes: Acear_1880 or MetaCyc_GHPK_1538_MONOMER

10. R04558, EC 2.4.2.-, 4.1.3.-
   H(+) + D-erythro-1-(imidazol-4-yl)glycerol 3-phosphate(2-) + 5-amino-1-(5-phospho-D-ribosyl)imidazole-4-carboxamide(2-) + L-glutamate <-> 5-[(5-phospho-1-deoxy-D-ribulos-1-ylimino)methylamino]-1-(5-phospho-D-ribosyl)imidazole-4-carboxamide + L-glutamine zwitterion  (intracellular)
   Genes: Acear_1455 or Acear_1457 or MetaCyc_GHPK_1535_MONOMER or MetaCyc_GHPK_1537_MONOMER

11. N-(5'-Phospho-D-ribosylformimino)-5-amino-1- (5''-phospho-D-ribosyl)-4-imidazolecarboxamide ketol-isomerase, EC 5.3.1.16
   1-(5-phospho-D-ribosyl)-5-[(5-phospho-D-ribosylamino)methylideneamino]imidazole-4-carboxamide(4-) <-> 5-[(5-phospho-1-deoxy-D-ribulos-1-ylimino)methylamino]-1-(5-phospho-D-ribosyl)imidazole-4-carboxamide  (intracellular)
   Genes: Acear_1456 or MetaCyc_GHPK_1536_MONOMER

12. 4,5-Dihydro-4-oxo-5-imidazolepropanoate hydro-lyase, EC 4.2.1.49
   H(+) + 4-Imidazolone-5-propanoate <-> H(+) + H2O + trans-urocanate  (intracellular)
   Genes: Acear_1941 or MetaCyc_GHPK_2025_MONOMER

13. 1-(5-phospho-D-ribosyl)-ATP:diphosphate phospho-alpha-D-ribosyl-transferase, EC 2.4.2.17
   ATP + 5-phosphoribosyl diphosphate <-> diphosphate(3-) + 1-(5-phospho-D-ribosyl)-ATP  (intracellular)
   Genes: Acear_1460 or Acear_1461 or MetaCyc_GHPK_1540_MONOMER

14. Phosphoribosyl-ATP pyrophosphohydrolase, EC 3.6.1.31
   H(+) + diphosphate(3-) + 1-(5-phosphoribosyl)-5'-AMP <-> 1-(5-phospho-D-ribosyl)-ATP + H2O  (intracellular)
   Genes: Acear_1454 or MetaCyc_GHPK_1534_MONOMER

15. D-erythro-1-(Imidazol-4-yl)glycerol 3-phosphate hydro-lyase, EC 4.2.1.19
   3-(imidazol-4-yl)-2-oxopropyl phosphate(2-) + H2O <-> D-erythro-1-(imidazol-4-yl)glycerol 3-phosphate(2-)  (intracellular)
   Genes: Acear_1458 or MetaCyc_GHPK_1538_MONOMER

16. 1-(5-phospho-D-ribosyl)-AMP 1,6-hydrolase, EC 3.5.4.19
   1-(5-phospho-D-ribosyl)-5-[(5-phospho-D-ribosylamino)methylideneamino]imidazole-4-carboxamide(4-) <-> 1-(5-phosphoribosyl)-5'-AMP + H2O  (intracellular)
   Genes: Acear_1454 or MetaCyc_GHPK_1534_MONOMER

17. R04282
   H(+) + H2O + 4-Imidazolone-5-propanoate <-> H(+) + formyl-isoglutamine  (intracellular)

Subsystem: Histidine metabolism